One subsystem of AGORA2 Rhizobium leguminosarum bv viciae WSM1481, a genome-scale metabolic model of Rhizobium leguminosarum bv viciae WSM1481, version 2.01: 9 reactions and 14 genes.

1. Myo-Inositol 1-Phosphatase, EC 3.1.3.25
   Water + 1D-myo-inositol 1-phosphate(2-) → myo-inositol + hydrogenphosphate  (cytosol)
   Genes: RLEG19_RS0134045 or RLEG19_RS0134215 or RLEG19_RS0109765
   Rhea 27673; KEGG R01185; MetaNetX MNXR101570

2. inositol 2 dehydrogenase, EC 1.1.1.18
   myo-inositol + Nicotinamide adenine dinucleotide → 2-Inosose + proton + Nicotinamide adenine dinucleotide - reduced  (cytosol)
   Genes: RLEG19_RS0117880 or RLEG19_RS0126115 or RLEG19_RS0104990 or RLEG19_RS0122025
   MetaNetX MNXR3109

3. 2-Inosose dehydratase, EC 4.2.1.44
   2-Inosose → D-2,3-Diketo 4-deoxy-epi-inositol + Water  (cytosol)
   Genes: RLEG19_RS0126140 or RLEG19_RS0118435 or RLEG19_RS0122005
   MetaNetX MNXR73960

4. D-2,3-Diketo 4-deoxy-epi-inositol dehydratase, EC 3.7.1
   D-2,3-Diketo 4-deoxy-epi-inositol + Water → 2-deoxy-5-keto-D-gluconic acid + proton  (cytosol)
   Genes: RLEG19_RS0122010
   MetaNetX MNXR87216

5. 5-deoxy-glucuronate isomerase (EC 5.3.1.-), EC 5.3.1.30
   5-Deoxy glucuronic acid ⇌ 2-deoxy-5-keto-D-gluconic acid  (cytosol)
   Genes: RLEG19_RS0122000 or RLEG19_RS0135410
   MetaNetX MNXR18179

6. 2-Deoxy-5-Keto-D-gluconate kinase, EC 2.7.1.92
   ATP + 2-deoxy-5-keto-D-gluconic acid → ADP + 6-phosphonato-5-dehydro-2-deoxy-D-gluconate(3-) + proton  (cytosol)
   Genes: RLEG19_RS0122015 and (RLEG19_RS0135410 or RLEG19_RS0122000)
   MetaNetX MNXR8291

7. D-2,3-Dikety 4-deoxy-epi-inisitol dehydratase, EC 3.7.1.22
   D-2,3-Diketo 4-deoxy-epi-inositol + Water → 5-Deoxy glucuronic acid + proton  (cytosol)
   Genes: RLEG19_RS0122010
   MetaNetX MNXR75503

8. Myo-Inositol 3-Phosphatase, EC 3.1.3.25
   Water + 1D-myo-inositol 3-phosphate(2-) → myo-inositol + hydrogenphosphate  (cytosol)
   Genes: RLEG19_RS0109765 or RLEG19_RS0134215 or RLEG19_RS0134045
   Rhea 30742; KEGG R01187; MetaNetX MNXR101574

9. Myo-Inositol 4-Phosphatase, EC 3.1.3.25
   Water + 1D-myo-inositol 4-phosphate(2-) → myo-inositol + hydrogenphosphate  (cytosol)
   Genes: RLEG19_RS0134215 or RLEG19_RS0134045 or RLEG19_RS0109765
   Rhea 30738; KEGG R01186; MetaNetX MNXR101579

Genes: RLEG19_RS0126140, RLEG19_RS0118435, RLEG19_RS0122005, RLEG19_RS0122000, RLEG19_RS0135410, RLEG19_RS0122015, RLEG19_RS0122010, RLEG19_RS0117880, RLEG19_RS0126115, RLEG19_RS0104990, RLEG19_RS0122025, RLEG19_RS0134045, RLEG19_RS0134215, RLEG19_RS0109765

Subsystem: Inositol phosphate metabolism